utex1 (iGEM-IISERP/Dry-Lab-2021): Phenylalanine, tyrosine and tryptophan biosynthesis
Organism: an organism or community that the file does not name
20 reactions and 17 genes.
The model file names no subsystems; reactions are grouped by the subsystem or pathway that their identifiers have in BiGG, VMH, KEGG or MetaCyc, so a group may be only a fragment of its pathway.

reaction | equation | compartment | EC | gene rule | PMID
rxn00525: L-arogenate:NAD+ oxidoreductase | NAD + Pretyrosine → NADH + CO2 + L-Tyrosine | cytoplasm | 1.3.1.43 | M744_13510 | -
rxn00526: L-arogenate:NAD+ oxidoreductase | NADP + Pretyrosine → CO2 + NADPH + L-Tyrosine | cytoplasm | 1.3.1.43 | M744_13510 | -
rxn01332: Phosphoenolpyruvate:D-erythrose-4-phosphate | H2O + Phosphoenolpyruvate + D-Erythrose4-phosphate → Phosphate + H+ + DAHP | cytoplasm | 2.5.1.54 | M744_03730 | -
rxn02212: 2-Dehydro-3-deoxy-D-arabino-heptonate 7-phosphate phosphate-lyase | DAHP → Phosphate + H+ + 5-Dehydroquinate | cytoplasm | 4.2.3.4 | M744_00330 | -
rxn02213: 3-Dehydroquinate hydro-lyase | 5-Dehydroquinate → H2O + 3-Dehydroshikimate | cytoplasm | 4.2.1.10 | M744_12160 | -
rxn01740: Shikimate:NADP+ 5-oxidoreductase | H+ + NADPH + 3-Dehydroshikimate → NADP + Shikimate | cytoplasm | 1.1.1.25 | M744_03885 | -
rxn01739: ATP:shikimate 3-phosphotransferase | ATP + Shikimate → ADP + 3-phosphoshikimate | cytoplasm | 2.7.1.71 | M744_12265 | -
rxn02476: Phosphoenolpyruvate:3-phosphoshikimate | Phosphoenolpyruvate + 3-phosphoshikimate → Phosphate + H+ + 5-O--1-Carboxyvinyl-3-phosphoshikimate | cytoplasm | 2.5.1.19 | M744_01875 | -
rxn01255: 5-O-(1-Carboxyvinyl)-3-phosphoshikimate phosphate-lyase | 5-O--1-Carboxyvinyl-3-phosphoshikimate → Phosphate + H+ + Chorismate | cytoplasm | 4.2.3.5 | M744_01990 | -
rxn00726: Chorismate pyruvate-lyase (amino-accepting) | NH3 + Chorismate → H+ + H2O + Pyruvate + Anthranilate | cytoplasm | 4.1.3.27 | M744_11685 and M744_00980 | -
rxn00791: N-(5-Phospho-D-ribosyl)anthranilate:pyrophosphate | PRPP + Anthranilate → PPi + N-5-phosphoribosyl-anthranilate | cytoplasm | 2.4.2.18 | M744_05760 | -
rxn02508: N-(5-Phospho-beta-D-ribosyl)anthranilate ketol-isomerase | N-5-phosphoribosyl-anthranilate → 1-(2-carboxyphenylamino)-1-deoxyribulose 5-phosphate | cytoplasm | 5.3.1.24 | M744_00935 | -
rxn02507: 1-(2-Carboxyphenylamino)-1-deoxy-D-ribulose-5-phosphate | H+ + 1-(2-carboxyphenylamino)-1-deoxyribulose 5-phosphate → H2O + CO2 + Indoleglycerol phosphate | cytoplasm | 4.1.1.48 | M744_10665 | -
rxn01682: (1S,2R)-1-C-(indol-3-yl)glycerol 3-phosphate | Indoleglycerol phosphate ⇌ indol + Glyceraldehyde3-phosphate | cytoplasm | 4.2.1.20 | M744_00920 and M744_05645 | -
rxn00474: L-Serine hydro-lyase (adding indoleglycerol-phosphate) | L-Serine + indol → H2O + L-Tryptophan | cytoplasm | 4.2.1.20 | M744_00920 and M744_05645 | -
rxn00727: Chorismate pyruvate-lyase (amino-accepting) | L-Glutamine + Chorismate → H+ + Pyruvate + L-Glutamate + Anthranilate | cytoplasm | 4.1.3.27 | M744_11685 and M744_00980 | -
rxn01256: Chorismate pyruvatemutase | Chorismate → Prephenate | cytoplasm | 5.4.99.5 | M744_06850 | -
rxn01000: Prephenate hydro-lyase (decarboxylating) | H+ + Prephenate → H2O + CO2 + Phenylpyruvate | cytoplasm | 4.2.1.51 | M744_12330 | -
rxn01268: Prephenate:NAD+ oxidoreductase(decarboxylating) | NAD + Prephenate → NADH + CO2 + p-hydroxyphenylpyruvate | cytoplasm | 1.3.1.12 | M744_13510 | -
rxn01269: Prephenate:NADP+ oxidoreductase(decarboxylating) | NADP + Prephenate → CO2 + NADPH + p-hydroxyphenylpyruvate | cytoplasm | 1.3.1.43 | M744_13510 | -